One subsystem of 1406431.0 (lanl/friendlyNets), a genome-scale metabolic model of Massilia sp. WF1: 6 reactions and 15 genes.
The model file names no subsystems; reactions are grouped by the subsystem or pathway that their identifiers have in BiGG, VMH, KEGG or MetaCyc, so a group may be only a fragment of its pathway.

1. 5-oxo-L-proline amidohydrolase (ATP-hydrolysing), EC 3.5.2.9
   5-Oxoproline + 2 H2O + ATP → ADP + Phosphate + L-Glutamate + H+  (cytosol)
   Genes: WP_047825076.1 or WP_047825076.1

2. L-Glutamate:L-cysteine gamma-ligase (ADP-forming), EC 6.3.2.2
   L-Glutamate + L-Cysteine + ATP → ADP + Phosphate + H+ + gamma-Glutamylcysteine  (cytosol)
   Genes: WP_052234303.1

3. gamma-L-Glutamyl-L-cysteine:glycine ligase (ADP-forming), EC 6.3.2.3
   ATP + Glycine + gamma-Glutamylcysteine → ADP + Phosphate + GSH + H+  (cytosol)
   Genes: WP_047827013.1

4. Glutathione:hydrogen-peroxide oxidoreductase, EC 1.11.1.9
   H2O2 + 2 GSH → Oxidized glutathione + 2 H2O  (cytosol)
   Genes: WP_052234336.1 or WP_197416408.1

5. glutathione gamma-glutamylaminopeptidase, EC 2.3.2.2, 3.4.19.13
   H2O + GSH ⇌ L-Glutamate + Cys-Gly  (cytosol)
   Genes: WP_052233505.1 or WP_047823299.1

6. L-cysteinylglycine dipeptidase, EC 3.4.11.1, 3.4.11.2, 3.4.11.23
   H2O + Cys-Gly ⇌ Glycine + L-Cysteine  (cytosol)
   Genes: WP_047825366.1 or WP_047825366.1 or WP_047821939.1 or WP_229411054.1 or WP_047826037.1 or WP_047822820.1 or WP_047824451.1 or WP_197416427.1 or WP_047823120.1

Genes: WP_047827013.1, WP_052234303.1, WP_047825366.1, WP_047821939.1, WP_229411054.1, WP_047826037.1, WP_047822820.1, WP_047824451.1, WP_197416427.1, WP_047823120.1, WP_052234336.1, WP_197416408.1, WP_052233505.1, WP_047823299.1, WP_047825076.1

Subsystem: Glutathione metabolism